Lactobacillus paracollinoides DSM 15502 = JCM 11969 (Tjmoutinho/Lactobacillus): Glycine, serine and threonine metabolism
Organism: Secundilactobacillus paracollinoides DSM 15502 = JCM 11969
22 reactions and 55 genes.
The model file names no subsystems; reactions are grouped by the subsystem or pathway that their identifiers have in BiGG, VMH, KEGG or MetaCyc, so a group may be only a fragment of its pathway.

1. ATP:L-aspartate 4-phosphotransferase (rxn00337_c), EC 2.7.2.4
   ATP + L-Aspartate <=> ADP + 4-Phospho-L-aspartate  (cytosol)
   Genes: (1423785_._3_._peg_._3015 or 1423785_._3_._peg_._803) or 1423785_._3_._peg_._2859

2. L-Aspartate-4-semialdehyde:NADP+ oxidoreductase (phosphorylating) (rxn01643_c), EC 1.2.1.11
   NADPH + H+ + 4-Phospho-L-aspartate => NADP + Phosphate + L-Aspartate4-semialdehyde  (cytosol)
   Genes: (1423785_._3_._peg_._815 or 1423785_._3_._peg_._816) or (1423785_._3_._peg_._815 or 1423785_._3_._peg_._816)

3. L-Homoserine:NAD+ oxidoreductase (rxn01301_c), EC 1.1.1.3
   NAD + L-Homoserine <=> NADH + H+ + L-Aspartate4-semialdehyde  (cytosol)
   Genes: (1423785_._3_._peg_._1515 or 1423785_._3_._peg_._3414) or (1423785_._3_._peg_._1515 or 1423785_._3_._peg_._3414)

4. L-Homoserine:NADP+ oxidoreductase (rxn01302_c), EC 1.1.1.3
   NADP + L-Homoserine <=> NADPH + H+ + L-Aspartate4-semialdehyde  (cytosol)
   Genes: (1423785_._3_._peg_._1515 or 1423785_._3_._peg_._3414) or (1423785_._3_._peg_._1515 or 1423785_._3_._peg_._3414)

5. ATP:(R)-glycerate 3-phosphotransferase (rxn01102_c), EC 2.7.1.31
   ATP + Glycerate <=> ADP + H+ + 3-Phosphoglycerate  (cytosol)
   Genes: (1423785_._3_._peg_._1959 or 1423785_._3_._peg_._1960) or 1423785_._3_._peg_._2806

6. 3-Phospho-D-glycerate:NAD+ 2-oxidoreductase (rxn01101_c), EC 1.1.1.95
   NAD + 3-Phosphoglycerate <=> NADH + H+ + 3-Phosphonooxypyruvate  (cytosol)
   Genes: 1423785_._3_._peg_._3319 or 1423785_._3_._peg_._3747 or 1423785_._3_._peg_._3832 or 1423785_._3_._peg_._4320 or 1423785_._3_._peg_._611 or 1423785_._3_._peg_._612

7. 3-Phosphoserine:2-oxoglutarate aminotransferase (rxn02914_c), EC 2.6.1.52
   2-Oxoglutarate + phosphoserine <=> L-Glutamate + 3-Phosphonooxypyruvate  (cytosol)
   Genes: 1423785_._3_._peg_._3830 or 1423785_._3_._peg_._3831

8. D-Glycerate:NADP+ 2-oxidoreductase (rxn01013_c), EC 1.1.1.79, 1.1.1.81
   NADP + Glycerate <=> NADPH + H+ + Hydroxypyruvate  (cytosol)
   Genes: 1423785_._3_._peg_._1857 or 1423785_._3_._peg_._1857

9. D-Glycerate:NAD+ 2-oxidoreductase (rxn01011_c), EC 1.1.1.26, 1.1.1.29, 1.1.1.81
   NAD + Glycerate <=> NADH + H+ + Hydroxypyruvate  (cytosol)
   Genes: 1423785_._3_._peg_._1857 or 1423785_._3_._peg_._1857 or 1423785_._3_._peg_._1857

10. ATP:L-homoserine O-phosphotransferase (rxn01300_c), EC 2.7.1.39
   ATP + L-Homoserine <=> ADP + H+ + O-Phospho-L-homoserine  (cytosol)
   Genes: 1423785_._3_._peg_._3415

11. O-phospho-L-homoserine phosphate-lyase (adding water;L-threonine-forming) (rxn01069_c), EC 4.2.3.1, 4.2.99.2
   H2O + O-Phospho-L-homoserine => Phosphate + L-Threonine  (cytosol)
   Genes: 1423785_._3_._peg_._4253 or 1423785_._3_._peg_._4254

12. L-threonine ammonia-lyase (2-oxobutanoate-forming) (rxn00737_c), EC 4.3.1.19
   L-Threonine => NH3 + 2-Oxobutyrate  (cytosol)
   Genes: 1423785_._3_._peg_._1677 or 1423785_._3_._peg_._1678 or 1423785_._3_._peg_._1679

13. L-threonine acetaldehyde-lyase (glycine-forming) (rxn00541_c), EC 4.1.2.5
   L-Threonine <=> Glycine + Acetaldehyde  (cytosol)
   Genes: 1423785_._3_._peg_._1251 or 1423785_._3_._peg_._1252

14. 5,10-Methylenetetrahydrofolate:glycine hydroxymethyltransferase (rxn00692_c), EC 2.1.2.1
   H2O + Glycine + 5-10-Methylenetetrahydrofolate <=> L-Serine + Tetrahydrofolate  (cytosol)
   Genes: 1423785_._3_._peg_._2254 or 1423785_._3_._peg_._2255 or 1423785_._3_._peg_._2256

15. L-serine hydro-lyase (adding hydrogen sulfide, L-cysteine-forming) (rxn05909_c), EC 4.2.1.22
   L-Serine + H+ + H2S <=> H2O + L-Cysteine  (cytosol)
   Genes: 1423785_._3_._peg_._3992 or 1423785_._3_._peg_._3993

16. L-serine hydro-lyase [adding 1-C-(indol-3-yl)glycerol 3-phosphate; L-tryptophan and glyceraldehyde-3-phosphate-forming] (rxn01964_c), EC 4.2.1.20
   L-Serine + Indoleglycerol phosphate => H2O + L-Tryptophan + Glyceraldehyde3-phosphate  (cytosol)
   Genes: (1423785_._3_._peg_._3765 and 1423785_._3_._peg_._3766) or 1423785_._3_._peg_._739

17. S-aminomethyldihydrolipoylprotein:(6S)-tetrahydrofolate aminomethyltransferase (ammonia-forming) (rxn06600_c), EC 2.1.2.10
   Tetrahydrofolate + S-Aminomethyldihydrolipoylprotein => NH3 + 5-10-Methylenetetrahydrofolate + Dihydrolipolprotein  (cytosol)
   Genes: 1423785_._3_._peg_._23

18. L-Arginine:glycine amidinotransferase (rxn00404_c), EC 2.1.4.1
   Glycine + L-Arginine <=> Ornithine + Glycocyamine  (cytosol)
   Genes: 1423785_._3_._peg_._2151 or 1423785_._3_._peg_._2723

19. rxn12191 (rxn12191_c), EC 1.1.1.-, 1.1.1.1
   NADP + Choline <=> NADPH + H+ + Betaine aldehyde  (cytosol)
   Genes: 1423785_._3_._peg_._117 or 1423785_._3_._peg_._1516 or 1423785_._3_._peg_._1530 or 1423785_._3_._peg_._1969 or 1423785_._3_._peg_._1970 or 1423785_._3_._peg_._2340 or 1423785_._3_._peg_._2686 or 1423785_._3_._peg_._3201 or 1423785_._3_._peg_._3631 or 1423785_._3_._peg_._3632 or 1423785_._3_._peg_._3633 or 1423785_._3_._peg_._3634

20. choline dehydrogenase (rxn10770_c), EC 1.1.1.1
   NAD + Choline <=> NADH + H+ + Betaine aldehyde  (cytosol)
   Genes: 1423785_._3_._peg_._117 or 1423785_._3_._peg_._1516 or 1423785_._3_._peg_._1530 or 1423785_._3_._peg_._1969 or 1423785_._3_._peg_._1970 or 1423785_._3_._peg_._2340 or 1423785_._3_._peg_._2686 or 1423785_._3_._peg_._3201 or 1423785_._3_._peg_._3631 or 1423785_._3_._peg_._3632 or 1423785_._3_._peg_._3633 or 1423785_._3_._peg_._3634

21. L-cystathionine cysteine-lyase (deaminating; 2-oxobutanoate-forming) (rxn00742_c), EC 4.4.1.1
   H2O + Cystathionine => NH3 + L-Cysteine + 2-Oxobutyrate  (cytosol)
   Genes: 1423785_._3_._peg_._2951 or 1423785_._3_._peg_._3994 or 1423785_._3_._peg_._3995

22. D-serine ammonia-lyase (rxn00166_c), EC 4.3.1.18
   D-Serine => NH3 + Pyruvate  (cytosol)
   Genes: 1423785_._3_._peg_._325 or 1423785_._3_._peg_._326

Genes: 1423785_._3_._peg_._3015, 1423785_._3_._peg_._803, 1423785_._3_._peg_._2859, 1423785_._3_._peg_._1959, 1423785_._3_._peg_._1960, 1423785_._3_._peg_._2806, 1423785_._3_._peg_._2254, 1423785_._3_._peg_._2255, 1423785_._3_._peg_._2256, 1423785_._3_._peg_._1515, 1423785_._3_._peg_._3414, 1423785_._3_._peg_._815, 1423785_._3_._peg_._816, 1423785_._3_._peg_._1677, 1423785_._3_._peg_._1678, 1423785_._3_._peg_._1679, 1423785_._3_._peg_._1857, 1423785_._3_._peg_._3415, 1423785_._3_._peg_._2151, 1423785_._3_._peg_._2723, 1423785_._3_._peg_._117, 1423785_._3_._peg_._1516, 1423785_._3_._peg_._1530, 1423785_._3_._peg_._1969, 1423785_._3_._peg_._1970, 1423785_._3_._peg_._2340, 1423785_._3_._peg_._2686, 1423785_._3_._peg_._3201, 1423785_._3_._peg_._3631, 1423785_._3_._peg_._3632, 1423785_._3_._peg_._3633, 1423785_._3_._peg_._3634, 1423785_._3_._peg_._4253, 1423785_._3_._peg_._4254, 1423785_._3_._peg_._3992, 1423785_._3_._peg_._3993, 1423785_._3_._peg_._3319, 1423785_._3_._peg_._3747, 1423785_._3_._peg_._3832, 1423785_._3_._peg_._4320, 1423785_._3_._peg_._611, 1423785_._3_._peg_._612, 1423785_._3_._peg_._23, 1423785_._3_._peg_._2951, 1423785_._3_._peg_._3994, 1423785_._3_._peg_._3995, 1423785_._3_._peg_._325, 1423785_._3_._peg_._326, 1423785_._3_._peg_._1251, 1423785_._3_._peg_._1252, 1423785_._3_._peg_._3765, 1423785_._3_._peg_._3766, 1423785_._3_._peg_._739, 1423785_._3_._peg_._3830, 1423785_._3_._peg_._3831